A KEGG organism pathway
Organism: Mesorhizobium sp. INR15 (Prokaryotes > Bacteria > Alphaproteobacteria > Hyphomicrobiales)
Genes are placed on KEGG's reference pathway by orthology. The organism may not use every step.
Only part of this genome's gene assignments is listed here.

Reactions:
  dTDP-glucose => dTDP-4-oxo-6-deoxy-D-glucose. dTDP-glucose <=> dTDP-4-oxo-6-deoxy-D-glucose + H2O (R06513, EC 4.2.1.46). Catalysed by dTDP-glucose 4,6-dehydratase: rfbB (GA829_27900).

The pathway described above: Polyketide sugar unit biosynthesis - Mesorhizobium sp. INR15
KEGG pathway meir00523
Class: Metabolism > Metabolism of terpenoids and polyketides
